One subsystem of 140.36 (emmamglass/PATHGENN), a genome-scale metabolic model of Borrelia hermsii: 3 reactions and 3 genes.
The model file names no subsystems; reactions are grouped by the subsystem or pathway that their identifiers have in BiGG, VMH, KEGG or MetaCyc, so a group may be only a fragment of its pathway.
Identifiers like bhr:BH0445 are KEGG genes, often of other species, which seem to stand in for this genome's matching genes.

1. Fructose-Bisphosphate Aldolase, Putative, EC 4.1.2.13
   Glycerone-phosphate + Glyceraldehyde3-phosphate <=> D-fructose-1,6-bisphosphate  (cytosol)
   Genes: bhr:BH0445

2. Phosphofructokinase, EC 2.7.1.11
   ATP + D-fructose-6-phosphate <=> ADP + H+ + D-fructose-1,6-bisphosphate  (cytosol)
   Genes: bhr:BH0727

3. 5,10-methylenetetrahydromethanopterin:glycine hydroxymethyltransferase, EC 2.1.2.-, 2.1.2.1
   H4MPT + L-Serine <=> 5,10-Methylenetetrahydromethanopterin + H2O + Glycine  (cytosol)
   Genes: bhi:L283_03005

Subsystem: Methane metabolism